AGORA2 Yersinia enterocolitica subsp palearctica YE 150: Nucleotide salvage pathway
Organism: Yersinia enterocolitica subsp palearctica YE 150
4 reactions and 6 genes.

- Adenine + 5-Phospho-alpha-D-ribose 1-diphosphate → AMP + Diphosphate in the cytosol. Adenine Phosphoribosyltransferase (EC 2.4.2.7, 2.4.2.8), encoded by YE150_RS10985 or WP_005158170.1.
- Guanine + 5-Phospho-alpha-D-ribose 1-diphosphate → GMP + Diphosphate in the cytosol. Guanine Phosphoribosyltransferase (EC 2.4.2.22, 2.4.2.7, 2.4.2.8), encoded by YE150_RS01920 or YE150_RS10430.
- Hypoxanthine + 5-Phospho-alpha-D-ribose 1-diphosphate → IMP + Diphosphate in the cytosol. Hypoxanthine Phosphoribosyltransferase (Hypoxanthine) (EC 2.4.2.8), encoded by YE150_RS01920.
- 5-Phospho-alpha-D-ribose 1-diphosphate + uracil → Diphosphate + UMP in the cytosol. uracil phosphoribosyltransferase (EC 2.4.2.9), encoded by unknown gene and (WP_005162121.1 or YE150_RS00010).